Cysteine and methionine metabolism in Lactobacillus johnsonii DPC 6026
Subsystem of Lactobacillus johnsonii DPC 6026 (Tjmoutinho/Lactobacillus), a genome-scale metabolic model of Lactobacillus johnsonii DPC 6026. It holds 4 reactions and 6 genes.
The model file names no subsystems; reactions are grouped by the subsystem or pathway that their identifiers have in BiGG, VMH, KEGG or MetaCyc, so a group may be only a fragment of its pathway.

reaction | equation | compartment | EC | gene rule | PMID
Methylthioadenosine methylthioribohydrolase | H2O + 5-Methylthioadenosine <=> Adenine + 5-Methylthio-D-ribose | cytosol | 3.2.2.16, 3.2.2.9 | 909954_._3_._peg_._1232 and 909954_._3_._peg_._1232 | -
S-Adenosyl-L-homocysteine homocysteinylribohydrolase | H2O + S-Adenosyl-homocysteine <=> Adenine + S-Ribosylhomocysteine | cytosol | 3.2.2.9 | 909954_._3_._peg_._1232 and 909954_._3_._peg_._1232 | -
ATP:L-methionine S-adenosyltransferase | H2O + ATP + L-Methionine => Phosphate + PPi + S-Adenosyl-L-methionine + H+ | cytosol | 2.5.1.6 | 909954_._3_._peg_._526 | -
3-Mercaptolactate:NAD+ oxidoreductase | NAD + 3-Mercaptolactate <=> NADH + H+ + Mercaptopyruvate | cytosol | 1.1.1.27 | 909954_._3_._peg_._1560 or 909954_._3_._peg_._1838 or 909954_._3_._peg_._307 or 909954_._3_._peg_._878 | -